Gut microbiome atlas model msp_0345: Aminoacyl-tRNA biosynthesis
Organism: Faecalibacterium prausnitzii 8 (metagenomic species pangenome msp_0345)
18 reactions.
The model file names no subsystems; reactions are grouped by the subsystem or pathway that their identifiers have in BiGG, VMH, KEGG or MetaCyc, so a group may be only a fragment of its pathway.

1. L-Tyrosine:tRNA(Tyr) ligase (AMP-forming), EC 6.1.1.1
   ATP + H+ + L-Tyrosine + tRNA(Tyr) → PPi + AMP + L-Tyrosyl-tRNA(Tyr)  (cytosol)

2. L-Alanine:tRNA(Ala) ligase (AMP-forming), EC 6.1.1.7
   ATP + L-Alanine + H+ + tRNA(Ala) → PPi + AMP + L-Alanyl-tRNA  (cytosol)

3. L-Arginine:tRNA(Arg) ligase (AMP-forming), EC 6.1.1.19
   ATP + L-Arginine + H+ + tRNA(Arg) → PPi + AMP + L-Arginyl-tRNA  (cytosol)

4. L-Asparagine:tRNA(Asn) ligase (AMP-forming), EC 6.1.1.22
   ATP + H+ + L-Asparagine + tRNA(Asn) → PPi + AMP + Asn-tRNA(Asn)  (cytosol)

5. L-Cysteine:tRNA(Cys) ligase (AMP-forming), EC 6.1.1.16
   ATP + H+ + L-Cysteine + tRNA(Cys) → PPi + AMP + L-Cysteinyl-tRNA(Cys)  (cytosol)

6. L-Glutamine:tRNA(Gln) ligase (AMP-forming), EC 6.1.1.18
   ATP + L-Glutamine + H+ + tRNA(Gln) → PPi + AMP + Gln-tRNA(Gln)  (cytosol)

7. Glycine:tRNA(Gly) ligase (AMP-forming), EC 6.1.1.14
   ATP + Glycine + H+ + tRNA(Gly) → PPi + AMP + Glycyl-tRNA(Gly)  (cytosol)

8. L-Histidine:tRNA(His) ligase (AMP-forming), EC 6.1.1.21
   ATP + H+ + L-Histidine + tRNA(His) → PPi + AMP + L-Histidyl-tRNA(His)  (cytosol)

9. L-Isoleucine:tRNA(Ile) ligase (AMP-forming), EC 6.1.1.5
   ATP + H+ + L-Isoleucine + tRNA(Ile) → PPi + AMP + L-Isoleucyl-tRNA(Ile)  (cytosol)

10. L-Leucine:tRNA(Leu) ligase (AMP-forming), EC 6.1.1.4
   ATP + H+ + L-Leucine + tRNA(Leu) → PPi + AMP + L-Leucyl-tRNA  (cytosol)

11. L-Methionine:tRNAMet ligase (AMP-forming), EC 6.1.1.10
   ATP + L-Methionine + H+ + tRNA(Met) → PPi + AMP + L-Methionyl-tRNA  (cytosol)

12. L-Phenylalanine:tRNA(Ala) ligase (AMP-forming), EC 6.1.1.20
   ATP + L-Phenylalanine + H+ + tRNA(Phe) → PPi + AMP + L-Phenylalanyl-tRNA(Phe)  (cytosol)

13. L-Proline:tRNA(Pro) ligase (AMP-forming), EC 6.1.1.15
   ATP + H+ + L-Proline + tRNA(Pro) → PPi + AMP + L-Prolyl-tRNA(Pro)  (cytosol)

14. L-Serine:tRNA(Ser) ligase (AMP-forming), EC 6.1.1.11
   ATP + L-Serine + tRNA(Ser) → PPi + AMP + L-Seryl-tRNA(Ser)  (cytosol)

15. L-Threonine:tRNA(Thr) ligase (AMP-forming), EC 6.1.1.3
   ATP + L-Threonine + tRNA(Thr) → PPi + AMP + L-Threonyl-tRNA(Thr)  (cytosol)

16. L-Tryptophan -tRNA(Trp) ligase (AMP-forming), EC 6.1.1.2
   ATP + L-Tryptophan + H+ + tRNA(Trp) → PPi + AMP + L-Tryptophanyl-tRNA(Trp)  (cytosol)

17. L-Valine:tRNAVal ligase (AMP-forming), EC 6.1.1.9
   ATP + H+ + L-Valine + tRNA(Val) → PPi + AMP + L-Valyl-tRNA(Val)  (cytosol)

18. L-Aspartate:tRNA(Asp) ligase (AMP-forming), EC 6.1.1.12, 6.1.1.23
   ATP + L-Aspartate + H+ + tRNA(Asp) → PPi + AMP + L-Aspartyl-tRNA(Asp)  (cytosol)